De Novo Triacylglycerol Biosynthesis TG(22:2(13Z,16Z)/22:6(4Z,7Z,10Z,13Z,16Z,19Z)/22:4(7Z,10Z,13Z,16Z)) (PW159120)

Organism: Bos taurus
Category: Metabolic
Propagated by homology from PW026086

Description
A triglyceride (TG, triacylglycerol, TAG, or triacylglyceride) is an ester derived from glycerol and three fatty acids. Triglycerides are the main constituents of body fat in humans and other animals, as well as vegetable fat. They are also present in the blood to enable the bidirectional transference of adipose fat and blood glucose from the liver, and are a major component of human skin oils. (Wikipedia) De novo biosynthesis of triglycerides is also known as the phosphatidic acid pathway, and it is mainly associated with the liver and adipose tissue. All membrane-localized enzymes are coloured dark green in the image. First, dihydroxyacetone phosphate (or glycerone phosphate) from glycolysis is used by the cytosolic enzyme glycerol-3-phosphate dehydrogenase [NAD(+)] to synthesize sn-glycerol 3-phosphate. Second, the mitochondrial outer membrane enzyme glycerol-3-phosphate acyltransferase esterifies an acyl-group to the sn-1 position of sn-glycerol 3-phosphate to form 1-acyl-sn-glycerol 3-phosphate (lysophosphatidic acid or LPA). The next three steps are localized to the endoplasmic reticulum membrane. The enzyme 1-acyl-sn-glycerol-3-phosphate acyltransferase converts LPA into phosphatidic acid (1,2-diacyl-sn-glycerol 3-phosphate) by esterifying an acyl-group to the sn-2 position of the glycerol backbone. Next, magnesium-dependent phosphatidate phosphatase catalyzes the conversion of phosphatidic acid into diacylglycerol. Last, the enzyme diacylglycerol O-acyltransferase synthesizes triacylglycerol from diacylglycerol and a fatty acyl-CoA.

Proteins
Glycerol-3-phosphate dehydrogenase [NAD(+)], cytoplasmic (GPD1, Q5EA88)

Metabolites
Adrenoyl-CoA; Coenzyme A; DG(22:2(13Z,16Z)/22:6(4Z,7Z,10Z,13Z,16Z,19Z)/0:0); Dihydroxyacetone phosphate; Docosadienoyl-CoA; Docosahexaenoyl-CoA; Glycerol 3-phosphate; Hydrogen Ion; LysoPA(22:2(13Z,16Z)/0:0); NAD; NADH; PA(22:2(13Z,16Z)/22:6(4Z,7Z,10Z,13Z,16Z,19Z)); Phosphate; TG(22:2(13Z,16Z)/22:6(4Z,7Z,10Z,13Z,16Z,19Z)/22:4(7Z,10Z,13Z,16Z)); Water

Reactions among these elements
1. Dihydroxyacetone phosphate + NADH => Glycerol 3-phosphate + NAD; catalysed by Glycerol-3-phosphate dehydrogenase [NAD(+)], cytoplasmic (GPD1)
2. Docosadienoyl-CoA + Glycerol 3-phosphate => Coenzyme A + LysoPA(22:2(13Z,16Z)/0:0); catalysed by Glycerol-3-phosphate acyltransferase (GNPAT)
3. LysoPA(22:2(13Z,16Z)/0:0) + Docosahexaenoyl-CoA => Coenzyme A + PA(22:2(13Z,16Z)/22:6(4Z,7Z,10Z,13Z,16Z,19Z)); catalysed by 1-Acyl-sn-glycerol-3-phosphate acyltransferase (AGPAT1)
4. PA(22:2(13Z,16Z)/22:6(4Z,7Z,10Z,13Z,16Z,19Z)) + Water => DG(22:2(13Z,16Z)/22:6(4Z,7Z,10Z,13Z,16Z,19Z)/0:0) + Phosphate; catalysed by Phosphatidate phosphatase
5. DG(22:2(13Z,16Z)/22:6(4Z,7Z,10Z,13Z,16Z,19Z)/0:0) + Adrenoyl-CoA => TG(22:2(13Z,16Z)/22:6(4Z,7Z,10Z,13Z,16Z,19Z)/22:4(7Z,10Z,13Z,16Z)) + Coenzyme A; catalysed by Diacylglycerol O-acyltransferase